Transport in Deinococcus soli (ex Cha et al. 2016)
Subsystem of KBase model GCF_001007995.1, a genome-scale metabolic model of Deinococcus soli (ex Cha et al. 2016). It holds 40 reactions and 26 genes.
The model file names no subsystems; reactions are grouped by the subsystem or pathway that their identifiers have in BiGG, VMH, KEGG or MetaCyc, so a group may be only a fragment of its pathway.

1. Lead (Pb+2) ABC transporter
   H2O [cytosol] + ATP [cytosol] + Pb [cytosol] => ADP [cytosol] + Phosphate [cytosol] + H+ [cytosol] + Pb [extracellular space]
   Genes: SY84_RS13930

2. oligopeptide-transporting ATPase, EC 3.6.3.23, 3.A.1.5.-
   H2O [cytosol] + ATP [cytosol] + L-alanylglycine [extracellular space] => ADP [cytosol] + Phosphate [cytosol] + H+ [cytosol] + L-alanylglycine [cytosol]
   Genes: SY84_RS15310 or SY84_RS15305 or (SY84_RS14990 and SY84_RS13505 and SY84_RS05825) or (SY84_RS10960 and SY84_RS11315 and SY84_RS15290)

3. Dipeptide transport via ABC system (ala-thr), EC 3.A.1.5.-
   H2O [cytosol] + ATP [cytosol] + ala-L-Thr-L [extracellular space] => ADP [cytosol] + Phosphate [cytosol] + H+ [cytosol] + ala-L-Thr-L [cytosol]
   Genes: SY84_RS15310 or SY84_RS15305 or (SY84_RS14990 and SY84_RS13505 and SY84_RS05825) or (SY84_RS10960 and SY84_RS11315 and SY84_RS15290)

4. phosphate ABC transporter permease protein
   PPi [cytosol] + H+ [cytosol] => PPi [extracellular space] + H+ [extracellular space]
   Genes: SY84_RS11610

5. Dipeptide transport via ABC system (ala-glu), EC 3.A.1.5.-
   H2O [cytosol] + ATP [cytosol] + ala-L-glu-L [extracellular space] => ADP [cytosol] + Phosphate [cytosol] + H+ [cytosol] + ala-L-glu-L [cytosol]
   Genes: SY84_RS15310 or SY84_RS15305 or (SY84_RS14990 and SY84_RS13505 and SY84_RS05825) or (SY84_RS10960 and SY84_RS11315 and SY84_RS15290)

6. chromate transport out via proton antiport, EC 2.A.51.-.-
   H+ [extracellular space] + chromate [cytosol] <=> H+ [cytosol] + chromate [extracellular space]
   Genes: SY84_RS02840

7. oligopeptide-transporting ATPase, EC 3.6.3.23, 3.A.1.5.-
   H2O [cytosol] + ATP [cytosol] + Cys-Gly [extracellular space] => ADP [cytosol] + Phosphate [cytosol] + H+ [cytosol] + Cys-Gly [cytosol]
   Genes: SY84_RS15310 or SY84_RS15305 or (SY84_RS14990 and SY84_RS13505 and SY84_RS05825) or (SY84_RS10960 and SY84_RS11315 and SY84_RS15290)

8. Ammonia transport via diffusion
   NH3 [extracellular space] <=> NH3 [cytosol]
   Genes: SY84_RS08500 and SY84_RS08490

9. oligopeptide-transporting ATPase, EC 3.6.3.23, 3.A.1.5.-
   H2O [cytosol] + ATP [cytosol] + Gly-Met [extracellular space] => ADP [cytosol] + Phosphate [cytosol] + H+ [cytosol] + Gly-Met [cytosol]
   Genes: SY84_RS15310 or SY84_RS15305 or (SY84_RS14990 and SY84_RS13505 and SY84_RS05825) or (SY84_RS10960 and SY84_RS11315 and SY84_RS15290)

10. cytochrome oxidase bo3 (ubiquinol-8: 2.5 protons)
   0.5 O2 [cytosol] + 2.5 H+ [cytosol] + Ubiquinol-8 [cytosol] => H2O [cytosol] + 2.5 H+ [extracellular space] + Ubiquinone-8 [cytosol]
   Genes: SY84_RS14425 or (SY84_RS10940 and SY84_RS10935)

11. oligopeptide-transporting ATPase, EC 3.6.3.23, 3.A.1.5.-
   H2O [cytosol] + ATP [cytosol] + ala-L-asp-L [extracellular space] => ADP [cytosol] + Phosphate [cytosol] + H+ [cytosol] + ala-L-asp-L [cytosol]
   Genes: SY84_RS15310 or SY84_RS15305 or (SY84_RS14990 and SY84_RS13505 and SY84_RS05825) or (SY84_RS10960 and SY84_RS11315 and SY84_RS15290)

12. Gly-Phe ABC transporters, EC 3.A.1.5.-
   H2O [cytosol] + ATP [cytosol] + Gly-Phe [extracellular space] => ADP [cytosol] + Phosphate [cytosol] + H+ [cytosol] + Gly-Phe [cytosol]
   Genes: SY84_RS15310 or SY84_RS15305 or (SY84_RS14990 and SY84_RS13505 and SY84_RS05825) or (SY84_RS10960 and SY84_RS11315 and SY84_RS15290)

13. Gly-Cys ABC transporters, EC 3.A.1.5.-
   H2O [cytosol] + ATP [cytosol] + Gly-Cys [extracellular space] => ADP [cytosol] + Phosphate [cytosol] + H+ [cytosol] + Gly-Cys [cytosol]
   Genes: SY84_RS15310 or SY84_RS15305 or (SY84_RS14990 and SY84_RS13505 and SY84_RS05825) or (SY84_RS10960 and SY84_RS11315 and SY84_RS15290)

14. oligopeptide-transporting ATPase, EC 3.6.3.23, 3.A.1.5.-
   H2O [cytosol] + ATP [cytosol] + Gly-Gln [extracellular space] => ADP [cytosol] + Phosphate [cytosol] + H+ [cytosol] + Gly-Gln [cytosol]
   Genes: SY84_RS15310 or SY84_RS15305 or (SY84_RS14990 and SY84_RS13505 and SY84_RS05825) or (SY84_RS10960 and SY84_RS11315 and SY84_RS15290)

15. ATP phosphohydrolase (vitamin B12-importing), EC 3.6.3.33
   H2O [cytosol] + ATP [cytosol] + Vitamin B12r [extracellular space] => ADP [cytosol] + Phosphate [cytosol] + H+ [cytosol] + Vitamin B12r [cytosol]
   Genes: SY84_RS05940

16. Arsenate transporter
   Arsenate [cytosol] => Arsenate [extracellular space]
   Genes: SY84_RS00210

17. Inorganic phosphate transporter, EC 2.A.20.-.-
   Phosphate [cytosol] + H+ [cytosol] => Phosphate [extracellular space] + H+ [extracellular space]
   Genes: SY84_RS11610

18. Gly-Try ABC transporters, EC 3.A.1.5.-
   H2O [cytosol] + ATP [cytosol] + Gly-Tyr [extracellular space] => ADP [cytosol] + Phosphate [cytosol] + H+ [cytosol] + Gly-Tyr [cytosol]
   Genes: SY84_RS15310 or SY84_RS15305 or (SY84_RS14990 and SY84_RS13505 and SY84_RS05825) or (SY84_RS10960 and SY84_RS11315 and SY84_RS15290)

19. cobalt transport in/out via permease (no H+)
   Co2+ [cytosol] <=> Co2+ [extracellular space]
   Genes: SY84_RS08165 and SY84_RS10750

20. chlorideion transport out via diffusion
   Cl- [cytosol] <=> Cl- [extracellular space]
   Genes: SY84_RS01790

21. oligopeptide-transporting ATPase, EC 3.6.3.23, 3.A.1.5.-
   H2O [cytosol] + ATP [cytosol] + Ala-Leu [extracellular space] => ADP [cytosol] + Phosphate [cytosol] + H+ [cytosol] + Ala-Leu [cytosol]
   Genes: SY84_RS15310 or SY84_RS15305 or (SY84_RS14990 and SY84_RS13505 and SY84_RS05825) or (SY84_RS10960 and SY84_RS11315 and SY84_RS15290)

22. oligopeptide-transporting ATPase, EC 3.6.3.23
   H2O [cytosol] + ATP [cytosol] + gly-asp-L [extracellular space] => ADP [cytosol] + Phosphate [cytosol] + H+ [cytosol] + gly-asp-L [cytosol]
   Genes: SY84_RS15310 or SY84_RS15305 or (SY84_RS14990 and SY84_RS13505 and SY84_RS05825) or (SY84_RS10960 and SY84_RS11315 and SY84_RS15290)

23. Dipeptide transport via ABC system (gly-pro-L), EC 3.A.1.5.-
   H2O [cytosol] + ATP [cytosol] + gly-pro-L [extracellular space] => ADP [cytosol] + Phosphate [cytosol] + H+ [cytosol] + gly-pro-L [cytosol]
   Genes: SY84_RS15310 or SY84_RS15305 or (SY84_RS14990 and SY84_RS13505 and SY84_RS05825) or (SY84_RS10960 and SY84_RS11315 and SY84_RS15290)

24. sulfate transport in via proton symport, EC 2.A.53.-.-
   Sulfate [extracellular space] + H+ [extracellular space] <=> Sulfate [cytosol] + H+ [cytosol]
   Genes: SY84_RS12080

25. cytochrome-c oxidase (H+/e- = 2), EC 1.9.3.1
   0.5 O2 [cytosol] + 6 H+ [cytosol] + 2 Cytochrome c2+ [cytosol] <=> H2O [cytosol] + 4 H+ [extracellular space] + 2 Cytochrome c3+ [cytosol]
   Genes: SY84_RS07700 and SY84_RS07705

26. Gly-Leu ABC transporters, EC 3.A.1.5.-
   H2O [cytosol] + ATP [cytosol] + Gly-Leu [extracellular space] => ADP [cytosol] + Phosphate [cytosol] + H+ [cytosol] + Gly-Leu [cytosol]
   Genes: SY84_RS15310 or SY84_RS15305 or (SY84_RS14990 and SY84_RS13505 and SY84_RS05825) or (SY84_RS10960 and SY84_RS11315 and SY84_RS15290)

27. Biotin ABC transporter
   H2O [cytosol] + ATP [cytosol] + BIOT [extracellular space] => ADP [cytosol] + Phosphate [cytosol] + H+ [cytosol] + BIOT [cytosol]
   Genes: SY84_RS09490

28. O2 transport via diffusion
   O2 [extracellular space] <=> O2 [cytosol]

29. Vitamin ABC transport
   H2O [cytosol] + ATP [cytosol] + Vitamin B12 [extracellular space] => ADP [cytosol] + Phosphate [cytosol] + H+ [cytosol] + Vitamin B12 [cytosol]
   Genes: SY84_RS05940

30. Dipeptide transport via ABC system (gly-glu)
   H2O [cytosol] + ATP [cytosol] + gly-glu-L [extracellular space] => ADP [cytosol] + Phosphate [cytosol] + H+ [cytosol] + gly-glu-L [cytosol]
   Genes: SY84_RS15310 or SY84_RS15305 or (SY84_RS14990 and SY84_RS13505 and SY84_RS05825) or (SY84_RS10960 and SY84_RS11315 and SY84_RS15290)

31. oligopeptide-transporting ATPase, EC 3.6.3.23, 3.A.1.5.-
   H2O [cytosol] + ATP [cytosol] + Ala-Gln [extracellular space] => ADP [cytosol] + Phosphate [cytosol] + H+ [cytosol] + Ala-Gln [cytosol]
   Genes: SY84_RS15310 or SY84_RS15305 or (SY84_RS14990 and SY84_RS13505 and SY84_RS05825) or (SY84_RS10960 and SY84_RS11315 and SY84_RS15290)

32. Uracil permease, EC 2.A.40.-.-
   H+ [extracellular space] + Uracil [extracellular space] <=> H+ [cytosol] + Uracil [cytosol]
   Genes: SY84_RS11450

33. Dipeptide transport via ABC system (met-ala), EC 3.A.1.5.-
   H2O [cytosol] + ATP [cytosol] + met-L-ala-L [extracellular space] => ADP [cytosol] + Phosphate [cytosol] + H+ [cytosol] + met-L-ala-L [cytosol]
   Genes: SY84_RS15310 or SY84_RS15305 or (SY84_RS14990 and SY84_RS13505 and SY84_RS05825) or (SY84_RS10960 and SY84_RS11315 and SY84_RS15290)

34. Dipeptide transport via ABC system (gly-asn), EC 3.A.1.5.-
   H2O [cytosol] + ATP [cytosol] + gly-asn-L [extracellular space] => ADP [cytosol] + Phosphate [cytosol] + H+ [cytosol] + gly-asn-L [cytosol]
   Genes: SY84_RS15310 or SY84_RS15305 or (SY84_RS14990 and SY84_RS13505 and SY84_RS05825) or (SY84_RS10960 and SY84_RS11315 and SY84_RS15290)

35. oligopeptide-transporting ATPase, EC 3.6.3.23, 3.A.1.5.-
   H2O [cytosol] + ATP [cytosol] + Ala-His [extracellular space] => ADP [cytosol] + Phosphate [cytosol] + H+ [cytosol] + Ala-His [cytosol]
   Genes: SY84_RS15310 or SY84_RS15305 or (SY84_RS14990 and SY84_RS13505 and SY84_RS05825) or (SY84_RS10960 and SY84_RS11315 and SY84_RS15290)

36. CO2 transporter via diffusion
   CO2 [extracellular space] <=> CO2 [cytosol]

37. Copper transport via ABC system
   H2O [cytosol] + ATP [cytosol] + Cu2+ [extracellular space] => ADP [cytosol] + Phosphate [cytosol] + Cu2+ [cytosol] + H+ [cytosol]
   Genes: SY84_RS13930

38. Copper-transporting ATPase, EC 3.6.3.-, 3.6.3.4, 3.A.3.-.-
   H2O [cytosol] + ATP [cytosol] + Cu2+ [cytosol] => ADP [cytosol] + Phosphate [cytosol] + Cu2+ [extracellular space] + H+ [cytosol]
   Genes: SY84_RS13930

39. Mg2+-importing ATPase, EC 3.6.3.2, 7.2.2.m
   H2O [cytosol] + ATP [cytosol] + Mg [extracellular space] => ADP [cytosol] + Phosphate [cytosol] + H+ [cytosol] + Mg [cytosol]

40. magnesium transport in/out via permease (no H+), EC 1.A.35.-.-
   Mg [cytosol] <=> Mg [extracellular space]
   Genes: SY84_RS08165 and SY84_RS10750